Cardiolipin Biosynthesis CL(i-12:0/i-20:0/i-17:0/a-15:0)[rac] (PW556252)

Organism: Mus musculus
Category: Metabolic
Propagated by homology from PW501055

Reactions among these elements:
1. Dihydroxyacetone phosphate + NADH => Glycerol 3-phosphate + NAD; catalyst: Glycerol-3-phosphate dehydrogenase [NAD(+)], cytoplasmic (Gpd1)
2. Isododecanoyl-CoA + Glycerol 3-phosphate => Coenzyme A + LysoPA(i-12:0/0:0); catalyst: Glycerol-3-phosphate acyltransferase
3. LysoPA(i-12:0/0:0) + Isoeicosanoyl-CoA => PA(i-12:0/i-20:0) + Coenzyme A; catalyst: 1-Acyl-sn-glycerol-3-phosphate acyltransferase epsilon
4. Cytidine triphosphate + PA(i-12:0/i-20:0) => Pyrophosphate + CDP-DG(i-12:0/i-20:0); catalyst: Phosphatidate cytidylyltransferase 2
5. CDP-DG(i-12:0/i-20:0) + Glycerol 3-phosphate => PGP(i-12:0/i-20:0) + Cytidine monophosphate; catalyst: CDP-diacylglycerol--glycerol-3-phosphate 3-phosphatidyltransferase, mitochondrial

Proteins:
Glycerol-3-phosphate dehydrogenase [NAD(+)], cytoplasmic (Gpd1, P13707); Glycerol-3-phosphate dehydrogenase [NAD(+)], cytoplasmic (Gpd1, Q5DTS5); 1-Acyl-sn-glycerol-3-phosphate acyltransferase epsilon (Agpat5, Q9D1E8); 1-acyl-sn-glycerol-3-phosphate acyltransferase epsilon (Agpat5, Q8CGN6); Phosphatidate cytidylyltransferase 2 (Cds2, Q99L43); Phosphatidate cytidylyltransferase 2 (Cds2, Q6NSU1); CDP-diacylglycerol--glycerol-3-phosphate 3-phosphatidyltransferase, mitochondrial (Pgs1, Q8BHF7); CDP-diacylglycerol--glycerol-3-phosphate 3-phosphatidyltransferase, mitochondrial (Pgs1, Q8R4R7); Phosphatidylglycerophosphatase and protein-tyrosine phosphatase 1 (Ptpmt1, Q66GT5); Phosphatidylglycerophosphatase and protein-tyrosine phosphatase 1 (Ptpmt1, Q9D622); Glycerol-3-phosphate acyltransferase; Cardiolipin synthase

Genes in the diagram:
Gpam, Crls1

Metabolites:
CDP-DG(i-12:0/i-20:0); CDP-DG(i-17:0/a-15:0); Coenzyme A; Cytidine monophosphate; Cytidine triphosphate; Dihydroxyacetone phosphate; Glycerol 3-phosphate; Hydrogen Ion; Isododecanoyl-CoA; Isoeicosanoyl-CoA; LysoPA(i-12:0/0:0); NAD; NADH; PA(i-12:0/i-20:0); PG(16:0/16:0); PGP(i-12:0/i-20:0); Phosphate; Pyrophosphate; Water

Summary:
Cardiolipin (CL) is an important component of the inner mitochondrial membrane where it constitutes about 20% of the total lipid composition. It is essential for the optimal function of numerous enzymes that are involved in mitochondrial energy metabolism (Wikipedia). Cardiolipin biosynthesis occurs mainly in the mitochondria, but there also exists an alternative synthesis route for CDP-diacylglycerol that takes place in the endoplasmic reticulum. This second route may supplement this pathway. All membrane-localized enzymes are coloured dark green in the image. First, dihydroxyacetone phosphate (or glycerone phosphate) from glycolysis is used by the cytosolic enzyme glycerol-3-phosphate dehydrogenase [NAD(+)] to synthesize sn-glycerol 3-phosphate. Second, the mitochondrial outer membrane enzyme glycerol-3-phosphate acyltransferase esterifies an acyl-group to the sn-1 position of sn-glycerol 3-phosphate to form 1-acyl-sn-glycerol 3-phosphate (lysophosphatidic acid or LPA). Third, the enzyme 1-acyl-sn-glycerol-3-phosphate acyltransferase converts LPA into phosphatidic acid (PA or 1,2-diacyl-sn-glycerol 3-phosphate) by esterifying an acyl-group to the sn-2 position of the glycerol backbone. PA is then transferred to the inner mitochondrial membrane to continue cardiolipin synthesis. Fourth, magnesium-dependent phosphatidate cytidylyltransferase catalyzes the conversion of PA into CDP-diacylglycerol. Fifth, CDP-diacylglycerol--glycerol-3-phosphate 3-phosphatidyltransferase synthesizes phosphatidylglycerophosphate (PGP). Sixth, phosphatidylglycerophosphatase and protein-tyrosine phosphatase dephosphorylates PGP to form phosphatidylglycerol (PG). Last, cardiolipin synthase catalyzes the synthesis of cardiolipin by transferring a phosphatidyl group from a second CDP-diacylglycerol to PG. It requires a divalent metal cation cofactor.